Path2Models BMID000000142044: Amino sugar and nucleotide sugar metabolism
Organism: Ruthia magnifica subsp. Calyptogena magnifica
19 reactions and 13 genes.
The model assigns no subsystems; reactions are grouped by the KEGG pathway of their KEGG reaction, so a group may be only a fragment of its pathway. Arrows are two-way because the pipeline did not curate directions.

1. GDP-L-fucose:NADP+ 4-oxidoreductase (3,5-epimerizing), EC 1.1.1.271
   H(+) + GDP-4-dehydro-6-deoxy-alpha-D-mannose(2-) + NADPH <=> GDP-beta-L-fucose(2-) + NADP(+)  (intracellular)
   Genes: Rmag_0902

2. UDP-N-acetylmuramate:NADP+ oxidoreductase, EC 1.1.1.158
   H(+) + UDP-N-acetyl-3-O-(1-carboxylatovinyl)-alpha-D-glucosamine + NADPH <=> NADP(+) + UDP-N-acetyl-alpha-D-muramate  (intracellular)
   Genes: Rmag_0758

3. CDP-4-dehydro-3,6-dideoxy-D-glucose:NADP+ 3-oxydoreductase, EC 1.17.1.1
   H(+) + CDP-4-dehydro-6-deoxy-D-glucose(2-) + NADPH <=> CDP-4-dehydro-3,6-dideoxy-D-glucose(2-) + H2O + NADP(+)  (intracellular)
   Genes: Rmag_0764

4. CDP-4-dehydro-3,6-dideoxy-D-glucose:NAD+ 3-oxydoreductase, EC 1.17.1.1
   H(+) + NADH(2-) + CDP-4-dehydro-6-deoxy-D-glucose(2-) <=> CDP-4-dehydro-3,6-dideoxy-D-glucose(2-) + H2O + NAD(+)  (intracellular)
   Genes: Rmag_0764

5. UDP-N-acetylmuramate:NADP+ oxidoreductase, EC 1.1.1.158
   H(+) + NADH(2-) + UDP-N-acetyl-3-O-(1-carboxylatovinyl)-alpha-D-glucosamine <=> UDP-N-acetyl-alpha-D-muramate + NAD(+)  (intracellular)
   Genes: Rmag_0758

6. GDP-mannose 4,6-hydro-lyase (GDP-4-dehydro-6-deoxy-D-mannose-forming), EC 4.2.1.47
   H2O + GDP-4-dehydro-6-deoxy-alpha-D-mannose(2-) <=> GDP-alpha-D-mannose  (intracellular)
   Genes: Rmag_0903

7. GTP:alpha-D-mannose-1-phosphate guanylyltransferase, EC 2.7.7.13
   H(+) + GTP + alpha-D-mannose 1-phosphate(2-) <=> diphosphate(3-) + GDP-alpha-D-mannose  (intracellular)
   Genes: Rmag_0904

8. GDP:D-mannose-1-phosphate guanylyltransferase, EC 2.7.7.22
   H(+) + GDP-alpha-D-mannose + phosphate <=> H(+) + GDP(2-) + alpha-D-mannose 1-phosphate(2-)  (intracellular)
   Genes: Rmag_0904

9. D-mannose 6-phosphate 1,6-phosphomutase, EC 5.4.2.8
   alpha-D-mannose 1-phosphate(2-) <=> D-mannopyranose 6-phosphate(2-)  (intracellular)
   Genes: Rmag_0456

10. UTP:alpha-D-glucose-1-phosphate uridylyltransferase, EC 2.7.7.9
   H(+) + diphosphate(3-) + UDP-D-glucose(2-) <=> H(+) + UTP (3-) + alpha-D-glucose 1-phosphate(2-)  (intracellular)
   Genes: Rmag_0885

11. alpha-D-Glucose 1-phosphate 1,6-phosphomutase, EC 5.4.2.10, 5.4.2.2, 5.4.2.5, 5.4.2.6, 5.4.2.8
   alpha-D-glucose 6-phosphate(2-) <=> alpha-D-glucose 1-phosphate(2-)  (intracellular)
   Genes: Rmag_0456

12. UTP:N-acetyl-alpha-D-glucosamine-1-phosphate uridylyltransferase, EC 2.7.7.23
   H(+) + diphosphate(3-) + UDP-N-acetyl-alpha-D-glucosamine(2-) <=> H(+) + UTP (3-) + N-acetyl-alpha-D-glucosamine 1-phosphate(2-)  (intracellular)
   Genes: Rmag_1030

13. Acetyl-CoA:D-glucosamine-1-phosphate N-acetyltransferase, EC 2.3.1.157
   H(+) + CoA + N-acetyl-alpha-D-glucosamine 1-phosphate(2-) <=> acetyl-CoA(4-) + alpha-D-glucosamine 1-phosphate(1-)  (intracellular)
   Genes: Rmag_1030

14. D-Glucosamine 1-phosphate 1,6-phosphomutase, EC 5.4.2.10, 5.4.2.2
   alpha-D-glucosamine 1-phosphate(1-) <=> 2-ammonio-2-deoxy-D-glucopyranose 6-phosphate(1-)  (intracellular)
   Genes: Rmag_0138

15. L-glutamine:D-fructose-6-phosphate isomerase (deaminating), EC 2.6.1.16
   L-glutamine zwitterion + beta-D-fructofuranose 6-phosphate(2-) <=> 2-ammonio-2-deoxy-D-glucopyranose 6-phosphate(1-) + L-glutamate  (intracellular)
   Genes: Rmag_0883

16. D-glucosamine-6-phosphate aminohydrolase (ketol isomerizing), EC 3.5.99.6
   H2O + 2-ammonio-2-deoxy-D-glucopyranose 6-phosphate(1-) <=> NH4(+) + beta-D-fructofuranose 6-phosphate(2-)  (intracellular)
   Genes: Rmag_0883

17. alpha-D-Glucose 6-phosphate ketol-isomerase, EC 5.3.1.9
   beta-D-fructofuranose 6-phosphate(2-) <=> alpha-D-glucose 6-phosphate(2-)  (intracellular)
   Genes: Rmag_0884

18. Phosphoenolpyruvate:UDP-N-acetyl-D-glucosamine 1-carboxyvinyl-transferase, EC 2.5.1.7
   UDP-N-acetyl-alpha-D-glucosamine(2-) + phosphoenolpyruvate <=> UDP-N-acetyl-3-O-(1-carboxylatovinyl)-alpha-D-glucosamine + phosphate  (intracellular)
   Genes: Rmag_0600

19. chitobiose N-acetylglucosaminohydrolase, EC 3.2.1.52
   N,N'-diacetylchitobiose + H2O <=> 2 N-acetyl-D-glucosamine  (intracellular)
   Genes: Rmag_0318